Oxidative Phosphorylation in an organism or community that the file does not name
Subsystem of iGC535_Benzene (cristalzucsd/Nitrosomonaseuropaea), a genome-scale metabolic model of an organism or community that the file does not name. It holds 11 reactions and 33 genes.
The model file names no subsystems; reactions are grouped by the subsystem or pathway that their identifiers have in BiGG, VMH, KEGG or MetaCyc, so a group may be only a fragment of its pathway.

- H+ + Nicotinamide adenine dinucleotide phosphate - reduced + Oxidized thioredoxin => Nicotinamide adenine dinucleotide phosphate + Reduced thioredoxin in the cytosol. Thioredoxin reductase (NADPH) (EC 1.6.4.5, 1.8.1.9), encoded by ALW85_RS10040.
- ADP [cytosol] + 4 H+ [periplasm] + Phosphate [cytosol] <=> ATP [cytosol] + H2O [cytosol] + 3 H+ [cytosol]. ATP synthase (four protons for one ATP) (periplasm) (EC 3.6.3.14), encoded by ALW85_RS01040 and ALW85_RS01045 and ALW85_RS01050 and ALW85_RS01055 and ALW85_RS01060 and ALW85_RS01065 and ALW85_RS01070 and ALW85_RS01075.
- D-Glucose [periplasm] + H2O [periplasm] + Ubiquinone-8 [cytosol] => D-Gluconate [periplasm] + H+ [periplasm] + Ubiquinol-8 [cytosol]. Glucose dehydrogenase (ubiquinone-8 as acceptor) (periplasm), encoded by ALW85_RS10395.
- 2-Demethylmenaquinone 8 [cytosol] + 4 H+ [cytosol] + Nicotinamide adenine dinucleotide - reduced [cytosol] => 2-Demethylmenaquinol 8 [cytosol] + 3 H+ [periplasm] + Nicotinamide adenine dinucleotide [cytosol]. NADH dehydrogenase (demethylmenaquinone-8 & 3 protons) (periplasm) (EC 1.6.5.3), encoded by ALW85_RS09185 and ALW85_RS09190 and ALW85_RS09195 and ALW85_RS09200 and ALW85_RS09205 and ALW85_RS09210 and ALW85_RS09215 and ALW85_RS09220 and ALW85_RS09225 and ALW85_RS09230 and ALW85_RS09235 and ALW85_RS09240 and ALW85_RS09245 and ALW85_RS09250.
- 2 H+ [periplasm] + Nicotinamide adenine dinucleotide - reduced [cytosol] + Nicotinamide adenine dinucleotide phosphate [cytosol] => 2 H+ [cytosol] + Nicotinamide adenine dinucleotide [cytosol] + Nicotinamide adenine dinucleotide phosphate - reduced [cytosol]. NAD(P) transhydrogenase (periplasm) (EC 1.6.1.1), encoded by ALW85_RS04505 and ALW85_RS04500.
- Nicotinamide adenine dinucleotide + Nicotinamide adenine dinucleotide phosphate - reduced => Nicotinamide adenine dinucleotide - reduced + Nicotinamide adenine dinucleotide phosphate in the cytosol. NAD transhydrogenase (EC 1.6.1.1, 1.6.1.2, 1.6.1.3), encoded by ALW85_RS04495 and ALW85_RS04500 and ALW85_RS04505.
- 4 H+ [cytosol] + Nicotinamide adenine dinucleotide - reduced [cytosol] + Ubiquinone-8 [cytosol] <=> 3 H+ [periplasm] + Nicotinamide adenine dinucleotide [cytosol] + Ubiquinol-8 [cytosol]. NADH dehydrogenase (ubiquinone-8 & 3 protons) (periplasm) (EC 1.6.5.3), encoded by ALW85_RS09225 and ALW85_RS09240 and ALW85_RS09190 and ALW85_RS09230 and ALW85_RS09185 and ALW85_RS09205 and ALW85_RS09245 and ALW85_RS09210 and ALW85_RS09250 and ALW85_RS09200 and ALW85_RS09215 and ALW85_RS09195.
- 4 H+ [cytosol] + Menaquinone 8 [cytosol] + Nicotinamide adenine dinucleotide - reduced [cytosol] => 3 H+ [periplasm] + Menaquinol 8 [cytosol] + Nicotinamide adenine dinucleotide [cytosol]. NADH dehydrogenase (menaquinone-8 & 3 protons) (periplasm) (EC 1.6.5.3), encoded by ALW85_RS09185 and ALW85_RS09190 and ALW85_RS09195 and ALW85_RS09200 and ALW85_RS09205 and ALW85_RS09210 and ALW85_RS09215 and ALW85_RS09220 and ALW85_RS09225 and ALW85_RS09230 and ALW85_RS09235 and ALW85_RS09240 and ALW85_RS09245 and ALW85_RS09250.
- 2 H+ [cytosol] + Menaquinol 8 [cytosol] + 0.5 O2 [cytosol] => H2O [cytosol] + 2 H+ [periplasm] + Menaquinone 8 [cytosol]. Cytochrome oxidase bd (menaquinol-8: 2 protons) (periplasm), encoded by ALW85_RS01985 and ALW85_RS00830.
- Ubiquinone-8 + Succinate => Fumarate + Ubiquinol-8 in the cytosol. Succinate dehydrogenase (irreversible), encoded by ALW85_RS05445 and ALW85_RS05450 and ALW85_RS05455 and ALW85_RS12360.
- Fumarate + Ubiquinol-8 => Ubiquinone-8 + Succinate in the cytosol. Fumarate reductase, encoded by ALW85_RS05445 and ALW85_RS05450 and ALW85_RS05455 and ALW85_RS12360.